# Cardiolipin Biosynthesis CL(i-13:0/i-15:0/i-19:0/a-13:0) (SMP0058098, PW059023)

Organism: Homo sapiens
Category: Metabolite Pathway / Disease

## Summary
Cardiolipin (CL) is an important component of the inner mitochondrial membrane where it constitutes about 20% of the total lipid composition. It is essential for the optimal function of numerous enzymes that are involved in mitochondrial energy metabolism. (Wikipedia) Cardiolipin biosynthesis occurs mainly in the mitochondria, but there also exists an alternative synthesis route for CDP-diacylglycerol that takes place in the endoplasmic reticulum. This second route may supplement this pathway. All membrane-localized enzymes are coloured dark green in the image. First, dihydroxyacetone phosphate (or glycerone phosphate) from glycolysis is used by the cytosolic enzyme glycerol-3-phosphate dehydrogenase [NAD(+)] to synthesize sn-glycerol 3-phosphate. Second, the mitochondrial outer membrane enzyme glycerol-3-phosphate acyltransferase esterifies an acyl-group to the sn-1 position of sn-glycerol 3-phosphate to form 1-acyl-sn-glycerol 3-phosphate (lysophosphatidic acid or LPA). Third, the enzyme 1-acyl-sn-glycerol-3-phosphate acyltransferase converts LPA into phosphatidic acid (PA or 1,2-diacyl-sn-glycerol 3-phosphate) by esterifying an acyl-group to the sn-2 position of the glycerol backbone. PA is then transferred to the inner mitochondrial membrane to continue cardiolipin synthesis. Fourth, magnesium-dependent phosphatidate cytidylyltransferase catalyzes the conversion of PA into CDP-diacylglycerol. Fifth, CDP-diacylglycerol--glycerol-3-phosphate 3-phosphatidyltransferase synthesizes phosphatidylglycerophosphate (PGP). Sixth, phosphatidylglycerophosphatase and protein-tyrosine phosphatase dephosphorylates PGP to form phosphatidylglycerol (PG). Last, cardiolipin synthase catalyzes the synthesis of cardiolipin by transferring a phosphatidyl group from a second CDP-diacylglycerol to PG. It requires a divalent metal cation cofactor. Newly synthesized cardiolipins undergo remodeling, a process carried out by the enzyme tafazzin. A mutated tafazzin gene disrupts this post-synthetic remodeling and causes Barth syndrome (BTHS), an X-linked human disease (PMID: 16973164). BTHS patients seem to lack acyl specificity and consequently, many potential cardiolipin species can exist (PMID: 16226238).

## Proteins
Phosphatidate cytidylyltransferase 2 (CDS2, O95674); Cardiolipin synthase (CRLS1, Q9UJA2); CDP-diacylglycerol--glycerol-3-phosphate 3-phosphatidyltransferase, mitochondrial (PGS1, Q32NB8); Glycerol-3-phosphate acyltransferase 1, mitochondrial (GPAM, Q9HCL2); Glycerol-3-phosphate dehydrogenase [NAD(+)], cytoplasmic (GPD1, P21695); Phosphatidylglycerophosphatase and protein-tyrosine phosphatase 1 (PTPMT1, Q8WUK0); 1-acyl-sn-glycerol-3-phosphate acyltransferase epsilon (AGPAT5, Q9NUQ2)

## Metabolites
CDP-DG(i-13:0/i-15:0); CDP-DG(i-19:0/a-13:0); CL(i-13:0/i-15:0/i-19:0/a-13:0); Coenzyme A; Cytidine monophosphate; Cytidine triphosphate; Dihydroxyacetone phosphate; Glycerol 3-phosphate; Hydrogen Ion; Isopentadecanoyl-CoA; Isotridecanoyl-CoA; LPA(i-13:0/0:0); NAD; NADH; PA(i-13:0/i-15:0); PG(i-13:0/i-15:0); PGP(i-13:0/i-15:0); Phosphate; Pyrophosphate; Water

## Reactions and transport
1. NADH + Dihydroxyacetone phosphate + Hydrogen Ion => NAD + Glycerol 3-phosphate; enzyme: Glycerol-3-phosphate dehydrogenase [NAD(+)], cytoplasmic (GPD1)
2. Isotridecanoyl-CoA + Glycerol 3-phosphate => Coenzyme A + LPA(i-13:0/0:0); enzyme: Glycerol-3-phosphate acyltransferase 1, mitochondrial (GPAM)
3. LPA(i-13:0/0:0) + Isopentadecanoyl-CoA => Coenzyme A + PA(i-13:0/i-15:0); enzyme: 1-acyl-sn-glycerol-3-phosphate acyltransferase epsilon (AGPAT5)
4. PA(i-13:0/i-15:0) + Cytidine triphosphate => CDP-DG(i-13:0/i-15:0) + Pyrophosphate; enzyme: Phosphatidate cytidylyltransferase 2 (CDS2); EC 2.7.7.41
5. CDP-DG(i-13:0/i-15:0) + Glycerol 3-phosphate => Cytidine monophosphate + PGP(i-13:0/i-15:0); enzyme: CDP-diacylglycerol--glycerol-3-phosphate 3-phosphatidyltransferase, mitochondrial (PGS1); EC 2.7.8.5
6. Water + PGP(i-13:0/i-15:0) => PG(i-13:0/i-15:0) + Phosphate; enzyme: Phosphatidylglycerophosphatase and protein-tyrosine phosphatase 1 (PTPMT1)
7. PG(i-13:0/i-15:0) + CDP-DG(i-19:0/a-13:0) => Cytidine monophosphate + CL(i-13:0/i-15:0/i-19:0/a-13:0); enzyme: Cardiolipin synthase (CRLS1)

## Linked pathways
Glycolysis via Dihydroxyacetone phosphate

## References
PMID 16678169, PMID 21173190, PMID 22409430, PMID 18238778, PMID 16460752, PMID 24549054, PMID 7772607, PMID 14702039, PMID 17974005